One subsystem of Skeletal Muscle ['T3(81385)'] (ACabbia/tissueModels-distance), a genome-scale metabolic model of an organism or community that the file does not name: 28 reactions and 9 genes.
The model file names no subsystems; reactions are grouped by the subsystem or pathway that their identifiers have in BiGG, VMH, KEGG or MetaCyc, so a group may be only a fragment of its pathway.

1. UDP-GlcNAc:betaGal beta-1,3-N-acetylglucosaminyltransferase 5
   beta-D-galactosyl-(1->4)-beta-D-glucosyl-(1<->1)-N-acylsphingosine + UDP-N-acetyl-alpha-D-glucosamine(2-) -> N-acetyl-beta-D-glucosaminyl-(1->3)-beta-D-galactosyl-(1->4)-beta-D-glucosylceramide + H+ + UDP(3-)  (Golgi apparatus)
   Genes: HGNC:15684

2. Beta galactosyltransferase
   N-acetyl-beta-D-glucosaminyl-(1->3)-beta-D-galactosyl-(1->4)-beta-D-glucosylceramide + UDP-D-galactose(2-) -> Lc4Cer + H+ + UDP(3-)  (Golgi apparatus)

3. Galactoside 2-alpha-L-fucosyltransferase 1, EC 2.4.1.69
   Lc4Cer + GDP-L-fucose(2-) -> alpha-L-Fuc-(1->2)-beta-D-Gal-(1->3)-beta-D-GlcNAc-(1->4)-beta-D-Gal-(1->4)-beta-D-Glc-(1->1')-Cer + GDP(3-) + H+  (Golgi apparatus)
   Genes: HGNC:4012

4. ABO blood group (transferase A, alpha 1-3-N-acetylgalactosaminyltransferase; transferase B, alpha 1-3-galactosyltransferase)
   alpha-L-Fuc-(1->2)-beta-D-Gal-(1->3)-beta-D-GlcNAc-(1->4)-beta-D-Gal-(1->4)-beta-D-Glc-(1->1')-Cer + UDP-N-acetyl-D-galactosamine(2-) -> alpha-D-GalNAc-(1->3)-[alpha-L-Fuc-(1->2)]-beta-D-Gal-(1->3)-beta-D-GlcNAc-(1->3)-beta-D-Gal-(1->4)-beta-D-Glc-(1->1')-Cer + H+ + UDP(3-)  (Golgi apparatus)
   Genes: HGNC:79

5. UDP-GlcNAc:betaGal beta-1,3-N-acetylglucosaminyltransferase 3, Golgi apparatus
   alpha-D-GalNAc-(1->3)-[alpha-L-Fuc-(1->2)]-beta-D-Gal-(1->3)-beta-D-GlcNAc-(1->3)-beta-D-Gal-(1->4)-beta-D-Glc-(1->1')-Cer + UDP-D-galactose(2-) -> alpha-D-GalNAc-(1->3)-[alpha-L-Fuc-(1->2)]-beta-D-Gal-(1->3)-beta-D-GlcNAc-(1->3)-alpha-D-Gal-(1->4)-beta-D-Gal-(1->4)-beta-D-Glc-(1->1')-Cer + H+ + UDP(3-)  (Golgi apparatus)
   Genes: HGNC:13528

6. Galactoside 2-alpha-L-fucosyltransferase 1
   alpha-D-GalNAc-(1->3)-[alpha-L-Fuc-(1->2)]-beta-D-Gal-(1->3)-beta-D-GlcNAc-(1->3)-alpha-D-Gal-(1->4)-beta-D-Gal-(1->4)-beta-D-Glc-(1->1')-Cer + GDP-L-fucose(2-) -> alpha-Fuc-(1->2)-[alpha-Fuc-(1->2)-beta-Gal-(1->3)-alpha-GalNAc-(1->3)]-beta-Gal-(1->4)-beta-GlcNAc-(1->3)-beta-Gal-(1->4)-beta-Glc-(1<->1')-Cer + GDP(3-) + H+  (Golgi apparatus)
   Genes: HGNC:4012

7. ABO blood group (transferase A, alpha 1-3-N-acetylgalactosaminyltransferase; transferase B, alpha 1-3-galactosyltransferase)
   alpha-Fuc-(1->2)-[alpha-Fuc-(1->2)-beta-Gal-(1->3)-alpha-GalNAc-(1->3)]-beta-Gal-(1->4)-beta-GlcNAc-(1->3)-beta-Gal-(1->4)-beta-Glc-(1<->1')-Cer + UDP-N-acetyl-D-galactosamine(2-) -> alpha-GalNAc-(1->3)-[alpha-Fuc-(1->2)]-beta-Gal-(1->3)-alpha-GalNAc-(1->3)-[alpha-Fuc-(1->2)]-beta-Gal-(1->4)-beta-GlcNAc-(1->3)-beta-Gal-(1->4)-beta-Glc-(1->1')-Cer + H+ + UDP(3-)  (Golgi apparatus)
   Genes: HGNC:79

8. fucosyltransferase 3 (galactoside 3(4)-L-fucosyltransferase, Lewis blood group included) 1
   alpha-L-Fuc-(1->2)-beta-D-Gal-(1->3)-beta-D-GlcNAc-(1->4)-beta-D-Gal-(1->4)-beta-D-Glc-(1->1')-Cer + GDP-L-fucose(2-) -> Leb glycolipid + GDP(3-) + H+  (Golgi apparatus)
   Genes: HGNC:4014

9. fucosyltransferase 3 (galactoside 3(4)-L-fucosyltransferase, Lewis blood group included) 1
   Lc4Cer + GDP-L-fucose(2-) -> Lea glycolipid + GDP(3-) + H+  (Golgi apparatus)
   Genes: HGNC:4014

10. UDP-GlcNAc:betaGal beta-1,3-N-acetylglucosaminyltransferase 3, Golgi apparatus
   N-acetyl-beta-D-glucosaminyl-(1->3)-beta-D-galactosyl-(1->4)-beta-D-glucosylceramide + UDP-D-galactose(2-) -> beta-D-galactosyl-(1->4)-N-acetyl-beta-D-glucosaminyl-(1->3)-beta-D-galactosyl-(1->4)-beta-D-glucosylceramide + H+ + UDP(3-)  (Golgi apparatus)
   Genes: HGNC:13528

11. UDP-GlcNAc:betaGal beta-1,3-N-acetylglucosaminyltransferase 1
   beta-D-galactosyl-(1->4)-N-acetyl-beta-D-glucosaminyl-(1->3)-beta-D-galactosyl-(1->4)-beta-D-glucosylceramide + UDP-N-acetyl-alpha-D-glucosamine(2-) -> N-acetyl-beta-D-glucosaminyl-(1->3)-beta-D-galactosyl-(1->4)-N-acetyl-beta-D-glucosaminyl-(1->3)-beta-D-galactosyl-(1->4)-beta-D-glucosylceramide + H+ + UDP(3-)  (Golgi apparatus)
   Genes: HGNC:15629

12. UDP-GlcNAc:betaGal beta-1,3-N-acetylglucosaminyltransferase 3, Golgi apparatus
   N-acetyl-beta-D-glucosaminyl-(1->3)-beta-D-galactosyl-(1->4)-N-acetyl-beta-D-glucosaminyl-(1->3)-beta-D-galactosyl-(1->4)-beta-D-glucosylceramide + UDP-D-galactose(2-) -> beta-D-Gal-(1->4)-beta-D-GlcNAc-(1->3)-beta-D-Gal-(1->4)-beta-D-GlcNAc-(1->3)-beta-D-Gal-(1->4)-beta-D-Glc-(1<->1')-Cer + H+ + UDP(3-)  (Golgi apparatus)
   Genes: HGNC:13528

13. Galactoside 2-alpha-L-fucosyltransferase 1
   beta-D-Gal-(1->4)-beta-D-GlcNAc-(1->3)-beta-D-Gal-(1->4)-beta-D-GlcNAc-(1->3)-beta-D-Gal-(1->4)-beta-D-Glc-(1<->1')-Cer + GDP-L-fucose(2-) -> alpha-L-Fuc-(1->2)-beta-D-Gal-(1->4)-beta-D-GlcNAc-(1->3)-beta-D-Gal-(1->4)-beta-D-GlcNAc-(1->3)-beta-D-Gal-(1->4)-beta-D-Glc-(1->1')-Cer + GDP(3-) + H+  (Golgi apparatus)
   Genes: HGNC:4012

14. ABO blood group (transferase A, alpha 1-3-N-acetylgalactosaminyltransferase; transferase B, alpha 1-3-galactosyltransferase)
   alpha-L-Fuc-(1->2)-beta-D-Gal-(1->4)-beta-D-GlcNAc-(1->3)-beta-D-Gal-(1->4)-beta-D-GlcNAc-(1->3)-beta-D-Gal-(1->4)-beta-D-Glc-(1->1')-Cer + UDP-N-acetyl-D-galactosamine(2-) -> alpha-D-GalNAc-(1->3)-[alpha-L-Fuc-(1->2)]-beta-D-Gal-(1->4)-beta-D-GlcNAc-(1->3)-beta-D-Gal-(1->4)-beta-D-GlcNAc-(1->3)-beta-D-Gal-(1->4)-beta-D-Glc-(1->1')-Cer + H+ + UDP(3-)  (Golgi apparatus)
   Genes: HGNC:79

15. UDP-GlcNAc:betaGal beta-1,3-N-acetylglucosaminyltransferase 3, Golgi apparatus
   alpha-D-GalNAc-(1->3)-[alpha-L-Fuc-(1->2)]-beta-D-Gal-(1->4)-beta-D-GlcNAc-(1->3)-beta-D-Gal-(1->4)-beta-D-GlcNAc-(1->3)-beta-D-Gal-(1->4)-beta-D-Glc-(1->1')-Cer + UDP-D-galactose(2-) -> (Gal)4 (GalNAc)1 (Glc)1 (GlcNAc)2 (LFuc)1 (Cer)1 + H+ + UDP(3-)  (Golgi apparatus)
   Genes: HGNC:13528

16. Galactoside 2-alpha-L-fucosyltransferase 1
   (Gal)4 (GalNAc)1 (Glc)1 (GlcNAc)2 (LFuc)1 (Cer)1 + GDP-L-fucose(2-) -> (Gal)4 (GalNAc)1 (Glc)1 (GlcNAc)2 (LFuc)2 (Cer)1 + GDP(3-) + H+  (Golgi apparatus)
   Genes: HGNC:4012

17. ABO blood group (transferase A, alpha 1-3-N-acetylgalactosaminyltransferase; transferase B, alpha 1-3-galactosyltransferase)
   (Gal)4 (GalNAc)1 (Glc)1 (GlcNAc)2 (LFuc)2 (Cer)1 + UDP-N-acetyl-D-galactosamine(2-) -> Type IIIAb + H+ + UDP(3-)  (Golgi apparatus)
   Genes: HGNC:79

18. ABO blood group (transferase A, alpha 1-3-N-acetylgalactosaminyltransferase; transferase B, alpha 1-3-galactosyltransferase)
   alpha-L-Fuc-(1->2)-beta-D-Gal-(1->4)-beta-D-GlcNAc-(1->3)-beta-D-Gal-(1->4)-beta-D-GlcNAc-(1->3)-beta-D-Gal-(1->4)-beta-D-Glc-(1->1')-Cer + UDP-D-galactose(2-) -> (Gal)4 (Glc)1 (GlcNAc)2 (LFuc)1 (Cer)1 + H+ + UDP(3-)  (Golgi apparatus)
   Genes: HGNC:79

19. N-acetyllactosaminide beta-1,6-N-acetylglucosaminyl-transferase
   beta-D-Gal-(1->4)-beta-D-GlcNAc-(1->3)-beta-D-Gal-(1->4)-beta-D-GlcNAc-(1->3)-beta-D-Gal-(1->4)-beta-D-Glc-(1<->1')-Cer + UDP-N-acetyl-alpha-D-glucosamine(2-) -> beta-D-Gal-(1->4)-beta-D-GlcNAc-(1->3)-[beta-D-GlcNAc-(1->6)]-beta-D-Gal-(1->4)-beta-D-GlcNAc-(1->3)-beta-D-Gal-(1->4)-beta-D-Glc-(1<->1')-Cer + H+ + UDP(3-)  (Golgi apparatus)
   Genes: HGNC:4204

20. UDP-GlcNAc:betaGal beta-1,3-N-acetylglucosaminyltransferase 3, Golgi apparatus
   beta-D-Gal-(1->4)-beta-D-GlcNAc-(1->3)-[beta-D-GlcNAc-(1->6)]-beta-D-Gal-(1->4)-beta-D-GlcNAc-(1->3)-beta-D-Gal-(1->4)-beta-D-Glc-(1<->1')-Cer + UDP-D-galactose(2-) -> beta-D-Gal-(1->4)-beta-D-GlcNAc-(1->3)-[beta-D-Gal-(1->4)-beta-D-GlcNAc-(1->6)]-beta-D-Gal-(1->4)-beta-D-GlcNAc-(1->3)-beta-D-Gal-(1->4)-beta-D-Glc-(1<->1')-Cer + H+ + UDP(3-)  (Golgi apparatus)
   Genes: HGNC:13528

21. Galactoside 2-alpha-L-fucosyltransferase 1
   beta-D-Gal-(1->4)-beta-D-GlcNAc-(1->3)-[beta-D-Gal-(1->4)-beta-D-GlcNAc-(1->6)]-beta-D-Gal-(1->4)-beta-D-GlcNAc-(1->3)-beta-D-Gal-(1->4)-beta-D-Glc-(1<->1')-Cer + 2 GDP-L-fucose(2-) -> alpha-L-Fuc-(1->2)-beta-D-Gal-(1->4)-beta-D-GlcNAc-(1->3)-[alpha-L-Fuc-(1->2)-beta-D-Gal-(1->4)-beta-D-GlcNAc-(1->6)]-beta-D-Gal-(1->4)-beta-D-GlcNAc-(1->3)-beta-D-Gal-(1->4)-beta-D-Glc-(1<->1')-Cer + 2 GDP(3-) + 2 H+  (Golgi apparatus)
   Genes: HGNC:4012

22. ABO blood group (transferase A, alpha 1-3-N-acetylgalactosaminyltransferase; transferase B, alpha 1-3-galactosyltransferase)
   alpha-L-Fuc-(1->2)-beta-D-Gal-(1->4)-beta-D-GlcNAc-(1->3)-[alpha-L-Fuc-(1->2)-beta-D-Gal-(1->4)-beta-D-GlcNAc-(1->6)]-beta-D-Gal-(1->4)-beta-D-GlcNAc-(1->3)-beta-D-Gal-(1->4)-beta-D-Glc-(1<->1')-Cer + 2 UDP-D-galactose(2-) -> alpha-D-Gal-(1->3)-beta-D-Gal-(1->4)-[alpha-L-Fuc-(1->3)]-beta-D-GlcNAc-(1->3)-[alpha-D-Gal-(1->3)-beta-D-Gal-(1->4)-[alpha-L-Fuc-(1->3)]-beta-D-GlcNAc-(1->6)]-beta-D-Gal-(1->4)-beta-D-GlcNAc-(1->3)-beta-D-Gal-(1->4)-beta-D-Glc-(1<->1')-Cer + 2 H+ + 2 UDP(3-)  (Golgi apparatus)
   Genes: HGNC:79

23. Galactoside 2-alpha-L-fucosyltransferase 1
   beta-D-galactosyl-(1->4)-N-acetyl-beta-D-glucosaminyl-(1->3)-beta-D-galactosyl-(1->4)-beta-D-glucosylceramide + GDP-L-fucose(2-) -> Type IIH glycolipid + GDP(3-) + H+  (Golgi apparatus)
   Genes: HGNC:4012

24. ABO blood group (transferase A, alpha 1-3-N-acetylgalactosaminyltransferase; transferase B, alpha 1-3-galactosyltransferase)
   Type IIH glycolipid + UDP-N-acetyl-D-galactosamine(2-) -> alpha-D-GalNAc-(1->3)-[alpha-L-Fuc-(1->2)]-beta-D-Gal-(1->3)-beta-D-GlcNAc-(1->3)-beta-D-Gal-(1->4)-beta-D-Glc-(1->1')-Cer + H+ + UDP(3-)  (Golgi apparatus)
   Genes: HGNC:79

25. Alpha-(1,3)-fucosyltransferase
   Type IIH glycolipid + GDP-L-fucose(2-) -> alpha-L-Fuc-(1->2)-beta-D-Gal-(1->4)-[alpha-L-Fuc-(1->3)]-beta-D-GlcNAc-(1->3)-beta-D-Gal-(1->4)-beta-D-Glc-(1->1')-Cer + GDP(3-) + H+  (Golgi apparatus)
   Genes: HGNC:4020

26. Alpha-(1,3)-fucosyltransferase
   beta-D-galactosyl-(1->4)-N-acetyl-beta-D-glucosaminyl-(1->3)-beta-D-galactosyl-(1->4)-beta-D-glucosylceramide + GDP-L-fucose(2-) -> Lacto-N-fucopentaosyl III ceramide + GDP(3-) + H+  (Golgi apparatus)
   Genes: HGNC:4020

27. Type 2 lactosamine alpha-2,3-sialyltransferase, EC 2.4.99.10
   CMP-N-acetyl-beta-neuraminate(2-) + beta-D-galactosyl-(1->4)-N-acetyl-beta-D-glucosaminyl-(1->3)-beta-D-galactosyl-(1->4)-beta-D-glucosylceramide -> alpha-Neup5NAc-(2->3)-beta-D-Galp-(1->4)-beta-D-GlcpNAc-(1->3)-beta-D-Galp-(1->4)-beta-D-Glcp-(1<->1')-Cer + CMP(2-)  (Golgi apparatus)
   Genes: HGNC:18080

28. Alpha-(1,3)-fucosyltransferase
   alpha-Neup5NAc-(2->3)-beta-D-Galp-(1->4)-beta-D-GlcpNAc-(1->3)-beta-D-Galp-(1->4)-beta-D-Glcp-(1<->1')-Cer + GDP-L-fucose(2-) -> alpha-Neu5Ac-(2->3)-beta-D-Gal (1->4)-[alpha-L-Fuc-(1->3)]-beta-D-GlcNAc-(1->3)-beta-D-Gal-(1->4)-beta-D-Glc-(1<->1')-Cer + GDP(3-) + H+  (Golgi apparatus)
   Genes: HGNC:4020

Genes: HGNC:79, HGNC:15629, HGNC:13528, HGNC:15684, HGNC:4012, HGNC:4014, HGNC:4020, HGNC:4204, HGNC:18080

Subsystem: Blood Group Biosynthesis